Glycerolipid metabolism in Sphingopyxis alaskensis (strain DSM 13593 / LMG 18877 / RB2256)
Subsystem of Path2Models BMID000000141512, a genome-scale metabolic model of Sphingopyxis alaskensis (strain DSM 13593 / LMG 18877 / RB2256). It holds 7 reactions and 19 genes.
The model assigns no subsystems; reactions are grouped by the KEGG pathway of their KEGG reaction, so a group may be only a fragment of its pathway. Arrows are two-way because the pipeline did not curate directions.

1. acyl-CoA:1-acyl-sn-glycerol-3-phosphate 2-O-acyltransferase (MNXR7806_i), EC 2.3.1.51
   a 1,2-diacylglycerol-3-phosphate + CoA <=> 1-acyl-sn-glycerol 3-phosphate + acyl-CoA  (intracellular)
   Genes: Sala_2065 or Sala_2889 or MetaCyc_GHHY_193_MONOMER

2. acyl-CoA:sn-glycerol-3-phosphate 1-O-acyltransferase (MNXR6027_i), EC 2.3.1.15
   CoA + 1-acyl-sn-glycerol 3-phosphate <=> acyl-CoA + sn-glycerol 3-phosphate(2-)  (intracellular)
   Genes: Sala_0194 or Sala_1208 or Sala_1419 or MetaCyc_GHHY_1433_MONOMER or MetaCyc_GHHY_194_MONOMER

3. ATP:glycerol 3-phosphotransferase (MNXR2771_i), EC 2.7.1.30
   H(+) + sn-glycerol 3-phosphate(2-) + ADP <=> ATP + alditol  (intracellular)
   Genes: Sala_1948 or MetaCyc_GHHY_1978_MONOMER

4. 1-acylglycerol acylhydrolase (MNXR26352_i), EC 3.1.1.23, 3.1.1.79
   H2O + a monoacylglycerol <=> H(+) + fatty acid anion + alditol  (intracellular)
   Genes: Sala_0197 or MetaCyc_GHHY_197_MONOMER

5. sn-glycerol-3-phosphate phosphohydrolase (MNXR2452_i), EC 3.1.3.21
   H2O + sn-glycerol 3-phosphate(2-) <=> alditol + phosphate  (intracellular)
   Genes: Sala_1948

6. D-Glyceraldehyde:NAD+ oxidoreductase (MNXR2740_i), EC 1.2.1.3
   H2O + D-glyceraldehyde + NAD(+) <=> 2 H(+) + NADH(2-) + D-glycerate  (intracellular)
   Genes: Sala_0154 or Sala_0871 or Sala_1810 or Sala_2454 or MetaCyc_GHHY_877_MONOMER or MetaCyc_GHHY_2488_MONOMER

7. ATP:1,2-diacylglycerol 3-phosphotransferase (MNXR1417_i), EC 2.7.1.107
   H(+) + a 1,2-diacylglycerol-3-phosphate + ADP <=> ATP + 1,2-diacyl-sn-glycerol  (intracellular)
   Genes: MetaCyc_GHHY_2207_MONOMER